Pyruvate metabolism - Klebsiella ornithinolytica B6
KEGG pathway ror00620
Organism: Klebsiella ornithinolytica B6 (Prokaryotes > Bacteria > Enterobacteria > Klebsiella)
Genes are placed on KEGG's reference pathway by orthology. The organism may not use every step.
Class: Metabolism > Carbohydrate metabolism

[Pyruvate oxidation, pyruvate => acetyl-CoA (module M00307, complete in this genome)]
(1) Pyruvate + Thiamin diphosphate => 2-(alpha-Hydroxyethyl)thiamine diphosphate. Pyruvate + Thiamin diphosphate <=> 2-(alpha-Hydroxyethyl)thiamine diphosphate + CO2 (R00014, EC 1.2.4.1). Catalysed by pyruvate dehydrogenase E1 component: aceE (RORB6_14600).
(2) 2-(alpha-Hydroxyethyl)thiamine diphosphate + Enzyme N6-(lipoyl)lysine <=> [Dihydrolipoyllysine-residue acetyltransferase] S-acetyldihydrolipoyllysine + Thiamin diphosphate (R03270, EC 1.2.4.1). Catalysed by pyruvate dehydrogenase E1 component: aceE.
(3) [Dihydrolipoyllysine-residue acetyltransferase] S-acetyldihydrolipoyllysine <=> Acetyl-CoA + Enzyme N6-(dihydrolipoyl)lysine. Acetyl-CoA + Enzyme N6-(dihydrolipoyl)lysine <=> CoA + [Dihydrolipoyllysine-residue acetyltransferase] S-acetyldihydrolipoyllysine (R02569, EC 2.3.1.12). Catalysed by pyruvate dehydrogenase E2 component (dihydrolipoyllysine-residue acetyltransferase): aceF (RORB6_14595).
  Alternative to steps 1-3: Pyruvate => Acetyl-CoA. Pyruvate + CoA + NAD+ <=> Acetyl-CoA + CO2 + NADH + H+ (R00209, EC 1.2.1.104). Catalysed by pyruvate dehydrogenase E1 component: aceE; dihydrolipoyl dehydrogenase: RORB6_14590; pyruvate dehydrogenase E2 component (dihydrolipoyllysine-residue acetyltransferase): aceF. Alternatively: 2 Reduced ferredoxin + Acetyl-CoA + CO2 + 2 H+ <=> 2 Oxidized ferredoxin + Pyruvate + CoA (R01196, EC 1.2.7.1). Catalysed by pyruvate-ferredoxin/flavodoxin oxidoreductase: RORB6_07635. Alternatively: Pyruvate + CoA + Oxidized flavodoxin <=> Acetyl-CoA + CO2 + Reduced flavodoxin (R10866, EC 1.2.8.1). Catalysed by pyruvate-ferredoxin/flavodoxin oxidoreductase: RORB6_07635.
(4) Enzyme N6-(dihydrolipoyl)lysine <=> Enzyme N6-(lipoyl)lysine. Enzyme N6-(dihydrolipoyl)lysine + NAD+ <=> Enzyme N6-(lipoyl)lysine + NADH + H+ (R07618, EC 1.8.1.4). Catalysed by dihydrolipoyl dehydrogenase: RORB6_14590.

[Phosphate acetyltransferase-acetate kinase pathway, acetyl-CoA => acetate (module M00579, complete in this genome)]
(1) Acetyl-CoA <=> Acetyl phosphate. Acetyl-CoA + Orthophosphate <=> CoA + Acetyl phosphate (R00230, EC 2.3.1.8). Catalysed by phosphate acetyltransferase: RORB6_01080; putative phosphotransacetylase: RORB6_15765.
(2) Acetyl phosphate <=> Acetate. ATP + Acetate <=> ADP + Acetyl phosphate (R00315, EC 2.7.2.1). Catalysed by acetate kinase: RORB6_01085.

[CAM (Crassulacean acid metabolism), dark (module M00168, complete in this genome)]
(1) Phosphoenolpyruvate + CO2 => Oxaloacetate. Orthophosphate + Oxaloacetate <=> H2O + Phosphoenolpyruvate + CO2 (R00345, EC 4.1.1.31). Catalysed by phosphoenolpyruvate carboxylase: RORB6_18095.
(2) Oxaloacetate <=> (S)-Malate. (S)-Malate + NAD+ <=> Oxaloacetate + NADH + H+ (R00342, EC 1.1.1.37). Catalysed by malate dehydrogenase: RORB6_21200.

[Further reactions]
  (S)-Malate <=> Pyruvate + CO2. (S)-Malate + NADP+ <=> Pyruvate + CO2 + NADPH + H+ (R00216, EC 1.1.1.40). Catalysed by malate dehydrogenase (oxaloacetate-decarboxylating)(NADP+): RORB6_00585.
  Pyruvate <=> Phosphoenolpyruvate. ATP + Pyruvate + H2O <=> AMP + Phosphoenolpyruvate + Orthophosphate (R00199, EC 2.7.9.2). Catalysed by pyruvate, water dikinase: RORB6_04140.
  Phosphoenolpyruvate => Pyruvate. ATP + Pyruvate <=> ADP + Phosphoenolpyruvate (R00200, EC 2.7.1.40). Catalysed by pyruvate kinase: RORB6_02920, RORB6_04220.
  Acetyl phosphate => Acetate. Acetyl phosphate + H2O <=> Acetate + Orthophosphate (R00317, EC 3.6.1.7). Catalysed by acylphosphatase: RORB6_09835.
  Acetyl-CoA + Formate <=> Pyruvate. Acetyl-CoA + Formate <=> CoA + Pyruvate (R00212, EC 2.3.1.54). Catalysed by formate C-acetyltransferase: RORB6_03480, RORB6_10475.
  Acetate <=> Acetyl adenylate. ATP + Acetate <=> Diphosphate + Acetyl adenylate (R00316, EC 6.2.1.1). Catalysed by acetyl-CoA synthetase: RORB6_17105.
  Acetyl adenylate <=> Acetyl-CoA. Acetyl adenylate + CoA <=> AMP + Acetyl-CoA (R00236, EC 6.2.1.1). Catalysed by acetyl-CoA synthetase: RORB6_17105.
  Acetyl-CoA => Acetoacetyl-CoA. 2 Acetyl-CoA <=> CoA + Acetoacetyl-CoA (R00238, EC 2.3.1.9). Catalysed by acetyl-CoA C-acetyltransferase: RORB6_04625, RORB6_23235.
  Acetyl-CoA => (S)-Malate. (S)-Malate + CoA <=> Acetyl-CoA + H2O + Glyoxylate (R00472, EC 2.3.3.9). Catalysed by malate synthase: RORB6_17485.
  (S)-Malate <=> Pyruvate. (S)-Malate + NAD+ <=> Pyruvate + CO2 + NADH + H+ (R00214, EC 1.1.1.38). Catalysed by malate dehydrogenase (oxaloacetate-decarboxylating): RORB6_02905, RORB6_06655.
  Pyruvate => Acetate. Pyruvate + Ubiquinone + H2O <=> Acetate + Ubiquinol + CO2 (R03145, EC 1.2.5.1). Catalysed by pyruvate dehydrogenase (quinone): RORB6_10640.
  Acetyl-CoA => Malonyl-CoA. ATP + Acetyl-CoA + HCO3- <=> ADP + Orthophosphate + Malonyl-CoA (R00742, EC 6.4.1.2). Catalysed by acetyl-CoA carboxylase, biotin carboxylase subunit: RORB6_21090; acetyl-CoA carboxylase carboxyl transferase subunit alpha: RORB6_14185; acetyl-CoA carboxylase carboxyl transferase subunit beta: RORB6_00975; acetyl-CoA carboxylase biotin carboxyl carrier protein: RORB6_21095.
  Acetyl-CoA <=> Acetate. Acetyl-CoA + Propanoate <=> Acetate + Propanoyl-CoA (R00928, EC 2.8.3.1). Catalysed by propionate CoA-transferase: RORB6_02370.
  Acetyl-CoA => alpha-Isopropylmalate. alpha-Isopropylmalate + CoA <=> Acetyl-CoA + 3-Methyl-2-oxobutanoic acid + H2O (R01213, EC 2.3.3.13). Catalysed by 2-isopropylmalate synthase: RORB6_14840, RORB6_24130.
  Pyruvate <=> (R)-Lactate. (R)-Lactate + Quinone <=> Pyruvate + Hydroquinone (R11591, EC 1.1.5.12). Catalysed by D-lactate dehydrogenase (quinone): RORB6_01670.
  (R)-Lactate <=> Pyruvate. (R)-Lactate + NAD+ <=> Pyruvate + NADH + H+ (R00704, EC 1.1.1.28). Catalysed by D-lactate dehydrogenase (quinone): RORB6_01670; D-lactate dehydrogenase: RORB6_07620.
  Oxaloacetate <=> Phosphoenolpyruvate. ATP + Oxaloacetate <=> ADP + Phosphoenolpyruvate + CO2 (R00341, EC 4.1.1.49). Catalysed by phosphoenolpyruvate carboxykinase (ATP): RORB6_20565.
  Phosphoenolpyruvate => Pyruvate. Nucleoside triphosphate + Pyruvate <=> NDP + Phosphoenolpyruvate (R02320, EC 2.7.1.40). Catalysed by pyruvate kinase: RORB6_02920, RORB6_04220.
  (S)-Malate <=> Fumarate. (S)-Malate <=> Fumarate + H2O (R01082, EC 4.2.1.2). Catalysed by fumarate hydratase D: RORB6_04225; fumarate hydratase, class I: RORB6_05210, RORB6_05395; fumarate hydratase, class II: fumC (RORB6_05215).
  Fumarate => Succinate. Quinone + Succinate <=> Hydroquinone + Fumarate (R02164, EC 1.3.5.1). Catalysed by succinate dehydrogenase flavoprotein subunit: RORB6_16785; succinate dehydrogenase iron-sulfur subunit: RORB6_16790; succinate dehydrogenase subunit C: RORB6_16795; succinate dehydrogenase subunit D: RORB6_16800.
  (S)-Malate <=> Oxaloacetate. (S)-Malate + FAD <=> Oxaloacetate + FADH2 (R01257, EC 1.1.5.4). Catalysed by malate dehydrogenase (quinone): RORB6_01365, RORB6_05430.
  (S)-Lactate => Pyruvate. (S)-Lactate + 2 Ferricytochrome c <=> Pyruvate + 2 Ferrocytochrome c + 2 H+ (R00196, EC 1.1.2.3). Catalysed by L-lactate dehydrogenase (cytochrome): lldD (RORB6_19505).
  (S)-Lactate <=> Pyruvate. (S)-Lactate + NAD+ <=> Pyruvate + NADH + H+ (R00703, EC 1.1.1.27). Catalysed by L-lactate dehydrogenase: RORB6_06020.
  Ethanol <=> Acetaldehyde. Ethanol + NADP+ <=> Acetaldehyde + NADPH + H+ (R00746, EC 1.1.1.2). Catalysed by alcohol/geraniol dehydrogenase (NADP+): RORB6_16095; alcohol dehydrogenase (NADP+): RORB6_07770, RORB6_19185.
  Acetaldehyde <=> Acetyl-CoA. Acetaldehyde + CoA + NAD+ <=> Acetyl-CoA + NADH + H+ (R00228, EC 1.2.1.10). Catalysed by acetaldehyde dehydrogenase (acetylating): RORB6_15735; acetaldehyde dehydrogenase / alcohol dehydrogenase: RORB6_03955; acetaldehyde dehydrogenase: RORB6_04295.
  Acetaldehyde <=> Acetate. Acetaldehyde + NAD+ + H2O <=> Acetate + NADH + H+ (R00710, EC 1.2.1.3). Catalysed by aldehyde dehydrogenase (NAD+): RORB6_01060.
  Acetaldehyde <=> Acetate. Acetaldehyde + NADP+ + H2O <=> Acetate + NADPH + H+ (R00711, EC 1.2.1.-). Catalysed by aldehyde dehydrogenase: RORB6_24260.
  Ethanol <=> Acetaldehyde. Ethanol + NAD+ <=> Acetaldehyde + NADH + H+ (R00754, EC 1.1.1.1). Catalysed by S-(hydroxymethyl)glutathione dehydrogenase / alcohol dehydrogenase: RORB6_07300; acetaldehyde dehydrogenase / alcohol dehydrogenase: RORB6_03955; alcohol dehydrogenase, propanol-preferring: RORB6_06675; alcohol dehydrogenase: RORB6_18275.
  (R)-S-Lactoylglutathione => (R)-Lactate. (R)-S-Lactoylglutathione + H2O <=> Glutathione + (R)-Lactate (R01736, EC 3.1.2.6). Catalysed by hydroxyacylglutathione hydrolase: RORB6_10360, RORB6_14075.
  (R)-Lactaldehyde <=> Methylglyoxal. (R)-Lactaldehyde + NAD+ <=> Methylglyoxal + NADH + H+ (R02527, EC 1.1.1.79). Catalysed by glyoxylate/hydroxypyruvate reductase: ghrA (RORB6_09375), RORB6_24365.
  Methylglyoxal => Pyruvate. Methylglyoxal + NAD+ + H2O <=> Pyruvate + NADH + H+ (R00203, EC 1.2.1.22). Catalysed by lactaldehyde dehydrogenase / glycolaldehyde dehydrogenase: RORB6_07395.
  (S)-Lactaldehyde => (S)-Lactate. (S)-Lactaldehyde + NAD+ + H2O <=> (S)-Lactate + NADH + H+ (R01446, EC 1.2.1.22). Catalysed by lactaldehyde dehydrogenase / glycolaldehyde dehydrogenase: RORB6_07395.
  (R)-S-Lactoylglutathione <=> Methylglyoxal. (R)-S-Lactoylglutathione <=> Glutathione + Methylglyoxal (R02530, EC 4.4.1.5). Catalysed by lactoylglutathione lyase: RORB6_04735, RORB6_04990.
  Ethanol => Acetaldehyde. Ethanol + Ubiquinone <=> Acetaldehyde + Ubiquinol (R09479, EC 1.1.5.5). Catalysed by alcohol dehydrogenase (quinone), cytochrome c subunit: RORB6_04530.

[Other genes on the map]
  RORB6_19755: bifunctional glyoxylate/hydroxypyruvate reductase B [K00090; EC 1.1.1.79, 1.1.1.81, 1.1.1.215]

[Modules complete in this genome]
  Phosphate acetyltransferase-acetate kinase pathway, acetyl-CoA => acetate (M00579)
  CAM (Crassulacean acid metabolism), dark (M00168)
  Pyruvate oxidation, pyruvate => acetyl-CoA (M00307)
